Results_151015_negative_control_0.25_iMM904_NADcorrected_1127_FTHFLm_YPD_g_m_n_c (tlawrence3/Tasmanian-Devil): Thiamine metabolism
Organism: Saccharomyces cerevisiae S288C
3 reactions and 1 gene.
The model file names no subsystems; reactions are grouped by the subsystem or pathway that their identifiers have in BiGG, VMH, KEGG or MetaCyc, so a group may be only a fragment of its pathway.

reaction | equation | compartment | EC | gene rule | PMID
R_THMP: Thiamin phosphatase | Thiamin_monophosphate → Thiamin | cytosol | 3.1.3.2 | - | -
R_TMDPK: Thiamine diphosphokinase | Thiamin → Thiamine_diphosphate | cytosol | 2.7.6.2 | THI80 | -
R_TMDPPK: Thiamine diphosphate kinase | Thiamine_diphosphate → Thiamin_triphosphate | cytosol | 2.7.4.15, 2.7.6.2 | THI80 | -